Cardiolipin Biosynthesis CL(i-12:0/i-20:0/a-21:0/18:2(9Z,11Z)) (SMP0053718, PW054626)

Organism: Homo sapiens
Category: Disease

Summary
Cardiolipin (CL) is an important component of the inner mitochondrial membrane where it constitutes about 20% of the total lipid composition. It is essential for the optimal function of numerous enzymes that are involved in mitochondrial energy metabolism. (Wikipedia) Cardiolipin biosynthesis occurs mainly in the mitochondria, but there also exists an alternative synthesis route for CDP-diacylglycerol that takes place in the endoplasmic reticulum. This second route may supplement this pathway. All membrane-localized enzymes are coloured dark green in the image. First, dihydroxyacetone phosphate (or glycerone phosphate) from glycolysis is used by the cytosolic enzyme glycerol-3-phosphate dehydrogenase [NAD(+)] to synthesize sn-glycerol 3-phosphate. Second, the mitochondrial outer membrane enzyme glycerol-3-phosphate acyltransferase esterifies an acyl-group to the sn-1 position of sn-glycerol 3-phosphate to form 1-acyl-sn-glycerol 3-phosphate (lysophosphatidic acid or LPA). Third, the enzyme 1-acyl-sn-glycerol-3-phosphate acyltransferase converts LPA into phosphatidic acid (PA or 1,2-diacyl-sn-glycerol 3-phosphate) by esterifying an acyl-group to the sn-2 position of the glycerol backbone. PA is then transferred to the inner mitochondrial membrane to continue cardiolipin synthesis. Fourth, magnesium-dependent phosphatidate cytidylyltransferase catalyzes the conversion of PA into CDP-diacylglycerol. Fifth, CDP-diacylglycerol--glycerol-3-phosphate 3-phosphatidyltransferase synthesizes phosphatidylglycerophosphate (PGP). Sixth, phosphatidylglycerophosphatase and protein-tyrosine phosphatase dephosphorylates PGP to form phosphatidylglycerol (PG). Last, cardiolipin synthase catalyzes the synthesis of cardiolipin by transferring a phosphatidyl group from a second CDP-diacylglycerol to PG. It requires a divalent metal cation cofactor. Newly synthesized cardiolipins undergo remodeling, a process carried out by the enzyme tafazzin. A mutated tafazzin gene disrupts this post-synthetic remodeling and causes Barth syndrome (BTHS), an X-linked human disease (PMID: 16973164). BTHS patients seem to lack acyl specificity and consequently, many potential cardiolipin species can exist (PMID: 16226238).

Proteins
Phosphatidate cytidylyltransferase 2 (CDS2, O95674); Cardiolipin synthase (CRLS1, Q9UJA2); CDP-diacylglycerol--glycerol-3-phosphate 3-phosphatidyltransferase, mitochondrial (PGS1, Q32NB8); Glycerol-3-phosphate acyltransferase 1, mitochondrial (GPAM, Q9HCL2); Glycerol-3-phosphate dehydrogenase [NAD(+)], cytoplasmic (GPD1, P21695); Phosphatidylglycerophosphatase and protein-tyrosine phosphatase 1 (PTPMT1, Q8WUK0); 1-acyl-sn-glycerol-3-phosphate acyltransferase epsilon (AGPAT5, Q9NUQ2)

Metabolites
CDP-DG(a-21:0/18:2(9Z,11Z)); CDP-DG(i-12:0/i-20:0); CL(i-12:0/i-20:0/a-21:0/18:2(9Z,11Z)); Coenzyme A; Cytidine monophosphate; Cytidine triphosphate; Dihydroxyacetone phosphate; Glycerol 3-phosphate; Hydrogen Ion; Isododecanoyl-CoA; Isoeicosanoyl-CoA; LPA(i-12:0/0:0); NAD; NADH; PA(i-12:0/i-20:0); PG(i-12:0/i-20:0); PGP(i-12:0/i-20:0); Phosphate; Pyrophosphate; Water

Steps
1. NADH + Dihydroxyacetone phosphate + Hydrogen Ion => NAD + Glycerol 3-phosphate; catalysed by Glycerol-3-phosphate dehydrogenase [NAD(+)], cytoplasmic (GPD1)
2. Isododecanoyl-CoA + Glycerol 3-phosphate => Coenzyme A + LPA(i-12:0/0:0); catalysed by Glycerol-3-phosphate acyltransferase 1, mitochondrial (GPAM)
3. LPA(i-12:0/0:0) + Isoeicosanoyl-CoA => Coenzyme A + PA(i-12:0/i-20:0); catalysed by 1-acyl-sn-glycerol-3-phosphate acyltransferase epsilon (AGPAT5)
4. Cytidine triphosphate + PA(i-12:0/i-20:0) => CDP-DG(i-12:0/i-20:0) + Pyrophosphate; catalysed by Phosphatidate cytidylyltransferase 2 (CDS2); EC 2.7.7.41
5. CDP-DG(i-12:0/i-20:0) + Glycerol 3-phosphate => Cytidine monophosphate + PGP(i-12:0/i-20:0); catalysed by CDP-diacylglycerol--glycerol-3-phosphate 3-phosphatidyltransferase, mitochondrial (PGS1); EC 2.7.8.5
6. Water + PGP(i-12:0/i-20:0) => Phosphate + PG(i-12:0/i-20:0); catalysed by Phosphatidylglycerophosphatase and protein-tyrosine phosphatase 1 (PTPMT1)
7. PG(i-12:0/i-20:0) + CDP-DG(a-21:0/18:2(9Z,11Z)) => Cytidine monophosphate + CL(i-12:0/i-20:0/a-21:0/18:2(9Z,11Z)); catalysed by Cardiolipin synthase (CRLS1)

Linked pathways
Glycolysis via Dihydroxyacetone phosphate

References
PMID 16678169, PMID 21173190, PMID 22409430, PMID 18238778, PMID 16460752, PMID 24549054, PMID 7772607, PMID 14702039, PMID 17974005